Tetrahydrobiopterin metabolism in Escherichia coli O5 K4 L H4 str ATCC 23502
Subsystem of AGORA2 Escherichia coli O5 K4 L H4 str ATCC 23502, a genome-scale metabolic model of Escherichia coli O5 K4 L H4 str ATCC 23502, version 2.01. It holds 3 reactions and 2 genes.

reaction | equation | compartment | EC | gene rule | PMID
6, 7-Dihydropteridine Reductase | 6,7-dihydrobiopterin + H+ + NADH → NAD+ + 5,6,7,8-tetrahydrobiopterin | cytosol | 1.5.1.34 | ECK4_RS08725 | -
GTP Cyclohydrolase I | GTP + H2O → 7,8-dihydroneopterin 3-triphosphate(4-) + Formate + H+ | cytosol | 3.5.4.16 | 1268238.3.4075_1.peg | -
NADPH:6, 7-Dihydropteridine Oxidoreductase Ec:1.5.1.34 | 6,7-dihydrobiopterin + H+ + NADPH → NADP+ + 5,6,7,8-tetrahydrobiopterin | cytosol | - | ECK4_RS08725 | -

Genes: ECK4_RS08725, 1268238.3.4075_1.peg